toxoflavin biosynthesis in an organism or community that the file does not name
Subsystem of filtered-Reactions.tbl (DriesClose/Validation-PaRMMoSaHN), a genome-scale metabolic model of an organism or community that the file does not name. It holds 4 reactions and 2 genes.

1. GTP 7,8-8,9-dihydrolase (diphosphate-forming) (rxn00300_c0), EC 3.5.4.25
   3 H2O + GTP => PPi + 3 H+ + Formate + 2,5-Diamino-6-(5'-phosphoribosylamino)-4-pyrimidineone  (cytosol)
   Genes: HFBJIN_06875

2. 2,5-Diamino-6-hydroxy-4-(5-phosphoribosylamino)-pyrimidine 2-aminohydrolase (rxn02475_c0), EC 3.5.4.26
   H2O + H+ + 2,5-Diamino-6-(5'-phosphoribosylamino)-4-pyrimidineone => NH3 + 5-Amino-6--5-phosphoribosylaminouracil  (cytosol)
   Genes: HFBJIN_06865

3. 5-amino-6-(5-phosphoribitylamino)uracil:NADP+ 1'-oxidoreductase (rxn02474_c0), EC 1.1.1.193
   NADP + 5-Amino-6--5-phosphoribitylaminouracil <=> H+ + NADPH + 5-Amino-6--5-phosphoribosylaminouracil  (cytosol)
   Genes: HFBJIN_06865

4. 2,5-diamino-6-ribitylamino-4(3H)-pyrimidinone 5'-phosphate deaminase (rxn10506_c0), EC 3.5.4.26
   H2O + H+ + 2,5-diamino-6-ribitylamino-4(3H)-pyrimidinone 5'-phosphate => NH3 + 5-Amino-6--5-phosphoribitylaminouracil  (cytosol)
   Genes: HFBJIN_06865